Cardiolipin synthase (CRLS1, UniProt Q9UJA2) (part 67 of 108)

Organism: Homo sapiens

Reactions catalysed:
PG(i-12:0/i-19:0) + CDP-DG(i-17:0/i-14:0) => CL(i-12:0/i-19:0/i-17:0/i-14:0) + Cytidine monophosphate
PG(i-12:0/i-19:0) + CDP-DG(i-17:0/i-15:0) => CL(i-12:0/i-19:0/i-17:0/i-15:0) + Cytidine monophosphate
PG(i-12:0/i-19:0) + CDP-DG(i-17:0/i-16:0) => CL(i-12:0/i-19:0/i-17:0/i-16:0) + Cytidine monophosphate
PG(i-12:0/i-19:0) + CDP-DG(i-17:0/i-17:0) => CL(i-12:0/i-19:0/i-17:0/i-17:0) + Cytidine monophosphate
PG(i-12:0/i-19:0) + CDP-DG(i-17:0/i-18:0) => CL(i-12:0/i-19:0/i-17:0/i-18:0) + Cytidine monophosphate
PG(i-12:0/i-19:0) + CDP-DG(i-17:0/i-19:0) => CL(i-12:0/i-19:0/i-17:0/i-19:0) + Cytidine monophosphate
PG(i-12:0/i-19:0) + CDP-DG(i-17:0/i-20:0) => CL(i-12:0/i-19:0/i-17:0/i-20:0) + Cytidine monophosphate
PG(i-12:0/i-19:0) + CDP-DG(i-17:0/i-21:0) => CL(i-12:0/i-19:0/i-17:0/i-21:0) + Cytidine monophosphate
PG(i-12:0/i-19:0) + CDP-DG(i-17:0/i-22:0) => CL(i-12:0/i-19:0/i-17:0/i-22:0) + Cytidine monophosphate
PG(i-12:0/i-19:0) + CDP-DG(i-17:0/i-24:0) => CL(i-12:0/i-19:0/i-17:0/i-24:0) + Cytidine monophosphate
PG(i-12:0/i-19:0) + CDP-DG(i-18:0/18:2(9Z,11Z)) => CL(i-12:0/i-19:0/i-18:0/18:2(9Z,11Z)) + Cytidine monophosphate
PG(i-12:0/i-19:0) + CDP-DG(i-18:0/a-13:0) => CL(i-12:0/i-19:0/i-18:0/a-13:0) + Cytidine monophosphate
PG(i-12:0/i-19:0) + CDP-DG(i-18:0/a-15:0) => CL(i-12:0/i-19:0/i-18:0/a-15:0) + Cytidine monophosphate
PG(i-12:0/i-19:0) + CDP-DG(i-18:0/a-17:0) => CL(i-12:0/i-19:0/i-18:0/a-17:0) + Cytidine monophosphate
PG(i-12:0/i-19:0) + CDP-DG(i-18:0/a-21:0) => CL(i-12:0/i-19:0/i-18:0/a-21:0) + Cytidine monophosphate
PG(i-12:0/i-19:0) + CDP-DG(i-18:0/a-25:0) => CL(i-12:0/i-19:0/i-18:0/a-25:0) + Cytidine monophosphate
PG(i-12:0/i-19:0) + CDP-DG(i-18:0/i-12:0) => CL(i-12:0/i-19:0/i-18:0/i-12:0) + Cytidine monophosphate
PG(i-12:0/i-19:0) + CDP-DG(i-18:0/i-13:0) => CL(i-12:0/i-19:0/i-18:0/i-13:0) + Cytidine monophosphate
PG(i-12:0/i-19:0) + CDP-DG(i-18:0/i-14:0) => CL(i-12:0/i-19:0/i-18:0/i-14:0) + Cytidine monophosphate
PG(i-12:0/i-19:0) + CDP-DG(i-18:0/i-15:0) => CL(i-12:0/i-19:0/i-18:0/i-15:0) + Cytidine monophosphate
PG(i-12:0/i-19:0) + CDP-DG(i-18:0/i-16:0) => CL(i-12:0/i-19:0/i-18:0/i-16:0) + Cytidine monophosphate
PG(i-12:0/i-19:0) + CDP-DG(i-18:0/i-17:0) => CL(i-12:0/i-19:0/i-18:0/i-17:0) + Cytidine monophosphate
PG(i-12:0/i-19:0) + CDP-DG(i-18:0/i-18:0) => CL(i-12:0/i-19:0/i-18:0/i-18:0) + Cytidine monophosphate
PG(i-12:0/i-19:0) + CDP-DG(i-18:0/i-19:0) => CL(i-12:0/i-19:0/i-18:0/i-19:0) + Cytidine monophosphate
PG(i-12:0/i-19:0) + CDP-DG(i-18:0/i-20:0) => CL(i-12:0/i-19:0/i-18:0/i-20:0) + Cytidine monophosphate
PG(i-12:0/i-19:0) + CDP-DG(i-18:0/i-21:0) => CL(i-12:0/i-19:0/i-18:0/i-21:0) + Cytidine monophosphate
PG(i-12:0/i-19:0) + CDP-DG(i-18:0/i-22:0) => CL(i-12:0/i-19:0/i-18:0/i-22:0) + Cytidine monophosphate
PG(i-12:0/i-19:0) + CDP-DG(i-18:0/i-24:0) => CL(i-12:0/i-19:0/i-18:0/i-24:0) + Cytidine monophosphate
PG(i-12:0/i-19:0) + CDP-DG(i-19:0/18:2(9Z,11Z)) => CL(i-12:0/i-19:0/i-19:0/18:2(9Z,11Z)) + Cytidine monophosphate
PG(i-12:0/i-19:0) + CDP-DG(i-19:0/a-13:0) => CL(i-12:0/i-19:0/i-19:0/a-13:0) + Cytidine monophosphate
PG(i-12:0/i-19:0) + CDP-DG(i-19:0/a-15:0) => CL(i-12:0/i-19:0/i-19:0/a-15:0) + Cytidine monophosphate
PG(i-12:0/i-19:0) + CDP-DG(i-19:0/a-17:0) => CL(i-12:0/i-19:0/i-19:0/a-17:0) + Cytidine monophosphate
PG(i-12:0/i-19:0) + CDP-DG(i-19:0/a-21:0) => CL(i-12:0/i-19:0/i-19:0/a-21:0) + Cytidine monophosphate
PG(i-12:0/i-19:0) + CDP-DG(i-19:0/a-25:0) => CL(i-12:0/i-19:0/i-19:0/a-25:0) + Cytidine monophosphate
PG(i-12:0/i-19:0) + CDP-DG(i-19:0/i-12:0) => CL(i-12:0/i-19:0/i-19:0/i-12:0) + Cytidine monophosphate
PG(i-12:0/i-19:0) + CDP-DG(i-19:0/i-13:0) => CL(i-12:0/i-19:0/i-19:0/i-13:0) + Cytidine monophosphate
PG(i-12:0/i-19:0) + CDP-DG(i-19:0/i-14:0) => CL(i-12:0/i-19:0/i-19:0/i-14:0) + Cytidine monophosphate
PG(i-12:0/i-19:0) + CDP-DG(i-19:0/i-15:0) => CL(i-12:0/i-19:0/i-19:0/i-15:0) + Cytidine monophosphate
PG(i-12:0/i-19:0) + CDP-DG(i-19:0/i-16:0) => CL(i-12:0/i-19:0/i-19:0/i-16:0) + Cytidine monophosphate
PG(i-12:0/i-19:0) + CDP-DG(i-19:0/i-17:0) => CL(i-12:0/i-19:0/i-19:0/i-17:0) + Cytidine monophosphate
PG(i-12:0/i-19:0) + CDP-DG(i-19:0/i-18:0) => CL(i-12:0/i-19:0/i-19:0/i-18:0) + Cytidine monophosphate
PG(i-12:0/i-19:0) + CDP-DG(i-19:0/i-19:0) => CL(i-12:0/i-19:0/i-19:0/i-19:0) + Cytidine monophosphate
PG(i-12:0/i-19:0) + CDP-DG(i-19:0/i-20:0) => CL(i-12:0/i-19:0/i-19:0/i-20:0) + Cytidine monophosphate
PG(i-12:0/i-19:0) + CDP-DG(i-19:0/i-21:0) => CL(i-12:0/i-19:0/i-19:0/i-21:0) + Cytidine monophosphate
PG(i-12:0/i-19:0) + CDP-DG(i-19:0/i-22:0) => CL(i-12:0/i-19:0/i-19:0/i-22:0) + Cytidine monophosphate
PG(i-12:0/i-19:0) + CDP-DG(i-19:0/i-24:0) => CL(i-12:0/i-19:0/i-19:0/i-24:0) + Cytidine monophosphate
PG(i-12:0/i-19:0) + CDP-DG(i-20:0/18:2(9Z,11Z)) => CL(i-12:0/i-19:0/i-20:0/18:2(9Z,11Z)) + Cytidine monophosphate
PG(i-12:0/i-19:0) + CDP-DG(i-20:0/a-13:0) => CL(i-12:0/i-19:0/i-20:0/a-13:0) + Cytidine monophosphate
PG(i-12:0/i-19:0) + CDP-DG(i-20:0/a-15:0) => CL(i-12:0/i-19:0/i-20:0/a-15:0) + Cytidine monophosphate
PG(i-12:0/i-19:0) + CDP-DG(i-20:0/a-17:0) => CL(i-12:0/i-19:0/i-20:0/a-17:0) + Cytidine monophosphate
PG(i-12:0/i-19:0) + CDP-DG(i-20:0/a-21:0) => CL(i-12:0/i-19:0/i-20:0/a-21:0) + Cytidine monophosphate
PG(i-12:0/i-19:0) + CDP-DG(i-20:0/a-25:0) => CL(i-12:0/i-19:0/i-20:0/a-25:0) + Cytidine monophosphate
PG(i-12:0/i-19:0) + CDP-DG(i-20:0/i-12:0) => CL(i-12:0/i-19:0/i-20:0/i-12:0) + Cytidine monophosphate
PG(i-12:0/i-19:0) + CDP-DG(i-20:0/i-13:0) => CL(i-12:0/i-19:0/i-20:0/i-13:0) + Cytidine monophosphate
PG(i-12:0/i-19:0) + CDP-DG(i-20:0/i-14:0) => CL(i-12:0/i-19:0/i-20:0/i-14:0) + Cytidine monophosphate
PG(i-12:0/i-19:0) + CDP-DG(i-20:0/i-15:0) => CL(i-12:0/i-19:0/i-20:0/i-15:0) + Cytidine monophosphate
PG(i-12:0/i-19:0) + CDP-DG(i-20:0/i-16:0) => CL(i-12:0/i-19:0/i-20:0/i-16:0) + Cytidine monophosphate
PG(i-12:0/i-19:0) + CDP-DG(i-20:0/i-17:0) => CL(i-12:0/i-19:0/i-20:0/i-17:0) + Cytidine monophosphate
PG(i-12:0/i-19:0) + CDP-DG(i-20:0/i-18:0) => CL(i-12:0/i-19:0/i-20:0/i-18:0) + Cytidine monophosphate
PG(i-12:0/i-19:0) + CDP-DG(i-20:0/i-19:0) => CL(i-12:0/i-19:0/i-20:0/i-19:0) + Cytidine monophosphate
PG(i-12:0/i-19:0) + CDP-DG(i-20:0/i-20:0) => CL(i-12:0/i-19:0/i-20:0/i-20:0) + Cytidine monophosphate
PG(i-12:0/i-19:0) + CDP-DG(i-20:0/i-21:0) => CL(i-12:0/i-19:0/i-20:0/i-21:0) + Cytidine monophosphate
PG(i-12:0/i-19:0) + CDP-DG(i-20:0/i-22:0) => CL(i-12:0/i-19:0/i-20:0/i-22:0) + Cytidine monophosphate
PG(i-12:0/i-19:0) + CDP-DG(i-20:0/i-24:0) => CL(i-12:0/i-19:0/i-20:0/i-24:0) + Cytidine monophosphate
PG(i-12:0/i-19:0) + CDP-DG(i-21:0/18:2(9Z,11Z)) => CL(i-12:0/i-19:0/i-21:0/18:2(9Z,11Z)) + Cytidine monophosphate
PG(i-12:0/i-19:0) + CDP-DG(i-21:0/a-13:0) => CL(i-12:0/i-19:0/i-21:0/a-13:0) + Cytidine monophosphate
PG(i-12:0/i-19:0) + CDP-DG(i-21:0/a-15:0) => CL(i-12:0/i-19:0/i-21:0/a-15:0) + Cytidine monophosphate
PG(i-12:0/i-19:0) + CDP-DG(i-21:0/a-17:0) => CL(i-12:0/i-19:0/i-21:0/a-17:0) + Cytidine monophosphate
PG(i-12:0/i-19:0) + CDP-DG(i-21:0/a-21:0) => CL(i-12:0/i-19:0/i-21:0/a-21:0) + Cytidine monophosphate
PG(i-12:0/i-19:0) + CDP-DG(i-21:0/a-25:0) => CL(i-12:0/i-19:0/i-21:0/a-25:0) + Cytidine monophosphate
PG(i-12:0/i-19:0) + CDP-DG(i-21:0/i-13:0) => CL(i-12:0/i-19:0/i-21:0/i-13:0) + Cytidine monophosphate
PG(i-12:0/i-19:0) + CDP-DG(i-21:0/i-14:0) => CL(i-12:0/i-19:0/i-21:0/i-14:0) + Cytidine monophosphate
PG(i-12:0/i-19:0) + CDP-DG(i-21:0/i-15:0) => CL(i-12:0/i-19:0/i-21:0/i-15:0) + Cytidine monophosphate
PG(i-12:0/i-19:0) + CDP-DG(i-21:0/i-16:0) => CL(i-12:0/i-19:0/i-21:0/i-16:0) + Cytidine monophosphate
PG(i-12:0/i-19:0) + CDP-DG(i-21:0/i-17:0) => CL(i-12:0/i-19:0/i-21:0/i-17:0) + Cytidine monophosphate
PG(i-12:0/i-19:0) + CDP-DG(i-21:0/i-18:0) => CL(i-12:0/i-19:0/i-21:0/i-18:0) + Cytidine monophosphate
PG(i-12:0/i-19:0) + CDP-DG(i-21:0/i-19:0) => CL(i-12:0/i-19:0/i-21:0/i-19:0) + Cytidine monophosphate
PG(i-12:0/i-19:0) + CDP-DG(i-21:0/i-20:0) => CL(i-12:0/i-19:0/i-21:0/i-20:0) + Cytidine monophosphate
PG(i-12:0/i-19:0) + CDP-DG(i-21:0/i-21:0) => CL(i-12:0/i-19:0/i-21:0/i-21:0) + Cytidine monophosphate
PG(i-12:0/i-19:0) + CDP-DG(i-21:0/i-22:0) => CL(i-12:0/i-19:0/i-21:0/i-22:0) + Cytidine monophosphate
PG(i-12:0/i-19:0) + CDP-DG(i-21:0/i-24:0) => CL(i-12:0/i-19:0/i-21:0/i-24:0) + Cytidine monophosphate
PG(i-12:0/i-19:0) + CDP-DG(i-22:0/18:2(9Z,11Z)) => CL(i-12:0/i-19:0/i-22:0/18:2(9Z,11Z)) + Cytidine monophosphate
PG(i-12:0/i-19:0) + CDP-DG(i-22:0/a-13:0) => CL(i-12:0/i-19:0/i-22:0/a-13:0) + Cytidine monophosphate
PG(i-12:0/i-19:0) + CDP-DG(i-22:0/a-15:0) => CL(i-12:0/i-19:0/i-22:0/a-15:0) + Cytidine monophosphate
PG(i-12:0/i-19:0) + CDP-DG(i-22:0/a-17:0) => CL(i-12:0/i-19:0/i-22:0/a-17:0) + Cytidine monophosphate
PG(i-12:0/i-19:0) + CDP-DG(i-22:0/a-21:0) => CL(i-12:0/i-19:0/i-22:0/a-21:0) + Cytidine monophosphate
PG(i-12:0/i-19:0) + CDP-DG(i-22:0/a-25:0) => CL(i-12:0/i-19:0/i-22:0/a-25:0) + Cytidine monophosphate
PG(i-12:0/i-19:0) + CDP-DG(i-22:0/i-12:0) => CL(i-12:0/i-19:0/i-22:0/i-12:0) + Cytidine monophosphate
PG(i-12:0/i-19:0) + CDP-DG(i-22:0/i-13:0) => CL(i-12:0/i-19:0/i-22:0/i-13:0) + Cytidine monophosphate
PG(i-12:0/i-19:0) + CDP-DG(i-22:0/i-14:0) => CL(i-12:0/i-19:0/i-22:0/i-14:0) + Cytidine monophosphate
PG(i-12:0/i-19:0) + CDP-DG(i-22:0/i-15:0) => CL(i-12:0/i-19:0/i-22:0/i-15:0) + Cytidine monophosphate
PG(i-12:0/i-19:0) + CDP-DG(i-22:0/i-16:0) => CL(i-12:0/i-19:0/i-22:0/i-16:0) + Cytidine monophosphate
PG(i-12:0/i-19:0) + CDP-DG(i-22:0/i-17:0) => CL(i-12:0/i-19:0/i-22:0/i-17:0) + Cytidine monophosphate
PG(i-12:0/i-19:0) + CDP-DG(i-22:0/i-18:0) => CL(i-12:0/i-19:0/i-22:0/i-18:0) + Cytidine monophosphate
PG(i-12:0/i-19:0) + CDP-DG(i-22:0/i-19:0) => CL(i-12:0/i-19:0/i-22:0/i-19:0) + Cytidine monophosphate
PG(i-12:0/i-19:0) + CDP-DG(i-22:0/i-20:0) => CL(i-12:0/i-19:0/i-22:0/i-20:0) + Cytidine monophosphate
PG(i-12:0/i-19:0) + CDP-DG(i-22:0/i-21:0) => CL(i-12:0/i-19:0/i-22:0/i-21:0) + Cytidine monophosphate
PG(i-12:0/i-19:0) + CDP-DG(i-22:0/i-22:0) => CL(i-12:0/i-19:0/i-22:0/i-22:0) + Cytidine monophosphate
PG(i-12:0/i-19:0) + CDP-DG(i-22:0/i-24:0) => CL(i-12:0/i-19:0/i-22:0/i-24:0) + Cytidine monophosphate
PG(i-12:0/i-19:0) + CDP-DG(i-24:0/18:2(9Z,11Z)) => CL(i-12:0/i-19:0/i-24:0/18:2(9Z,11Z)) + Cytidine monophosphate
PG(i-12:0/i-19:0) + CDP-DG(i-24:0/a-13:0) => CL(i-12:0/i-19:0/i-24:0/a-13:0) + Cytidine monophosphate
PG(i-12:0/i-19:0) + CDP-DG(i-24:0/a-15:0) => CL(i-12:0/i-19:0/i-24:0/a-15:0) + Cytidine monophosphate
PG(i-12:0/i-19:0) + CDP-DG(i-24:0/a-17:0) => CL(i-12:0/i-19:0/i-24:0/a-17:0) + Cytidine monophosphate
PG(i-12:0/i-19:0) + CDP-DG(i-24:0/a-21:0) => CL(i-12:0/i-19:0/i-24:0/a-21:0) + Cytidine monophosphate
PG(i-12:0/i-19:0) + CDP-DG(i-24:0/a-25:0) => CL(i-12:0/i-19:0/i-24:0/a-25:0) + Cytidine monophosphate
PG(i-12:0/i-19:0) + CDP-DG(i-24:0/i-12:0) => CL(i-12:0/i-19:0/i-24:0/i-12:0) + Cytidine monophosphate
PG(i-12:0/i-19:0) + CDP-DG(i-24:0/i-13:0) => CL(i-12:0/i-19:0/i-24:0/i-13:0) + Cytidine monophosphate
PG(i-12:0/i-19:0) + CDP-DG(i-24:0/i-14:0) => CL(i-12:0/i-19:0/i-24:0/i-14:0) + Cytidine monophosphate
PG(i-12:0/i-19:0) + CDP-DG(i-24:0/i-15:0) => CL(i-12:0/i-19:0/i-24:0/i-15:0) + Cytidine monophosphate
PG(i-12:0/i-19:0) + CDP-DG(i-24:0/i-16:0) => CL(i-12:0/i-19:0/i-24:0/i-16:0) + Cytidine monophosphate
PG(i-12:0/i-19:0) + CDP-DG(i-24:0/i-17:0) => CL(i-12:0/i-19:0/i-24:0/i-17:0) + Cytidine monophosphate
PG(i-12:0/i-19:0) + CDP-DG(i-24:0/i-18:0) => CL(i-12:0/i-19:0/i-24:0/i-18:0) + Cytidine monophosphate
PG(i-12:0/i-19:0) + CDP-DG(i-24:0/i-19:0) => CL(i-12:0/i-19:0/i-24:0/i-19:0) + Cytidine monophosphate
PG(i-12:0/i-19:0) + CDP-DG(i-24:0/i-20:0) => CL(i-12:0/i-19:0/i-24:0/i-20:0) + Cytidine monophosphate
PG(i-12:0/i-19:0) + CDP-DG(i-24:0/i-21:0) => CL(i-12:0/i-19:0/i-24:0/i-21:0) + Cytidine monophosphate
PG(i-12:0/i-19:0) + CDP-DG(i-24:0/i-22:0) => CL(i-12:0/i-19:0/i-24:0/i-22:0) + Cytidine monophosphate
PG(i-12:0/i-19:0) + CDP-DG(i-24:0/i-24:0) => CL(i-12:0/i-19:0/i-24:0/i-24:0) + Cytidine monophosphate
PG(i-12:0/i-20:0) + CDP-DG(18:2(9Z,11Z)/18:2(9Z,11Z)) => CL(i-12:0/i-20:0/18:2(9Z,11Z)/18:2(9Z,11Z)) + Cytidine monophosphate
PG(i-12:0/i-20:0) + CDP-DG(18:2(9Z,11Z)/a-13:0) => CL(i-12:0/i-20:0/18:2(9Z,11Z)/a-13:0) + Cytidine monophosphate
PG(i-12:0/i-20:0) + CDP-DG(18:2(9Z,11Z)/a-15:0) => CL(i-12:0/i-20:0/18:2(9Z,11Z)/a-15:0) + Cytidine monophosphate
PG(i-12:0/i-20:0) + CDP-DG(18:2(9Z,11Z)/a-17:0) => CL(i-12:0/i-20:0/18:2(9Z,11Z)/a-17:0) + Cytidine monophosphate
PG(i-12:0/i-20:0) + CDP-DG(18:2(9Z,11Z)/a-21:0) => CL(i-12:0/i-20:0/18:2(9Z,11Z)/a-21:0) + Cytidine monophosphate
PG(i-12:0/i-20:0) + CDP-DG(18:2(9Z,11Z)/a-25:0) => CL(i-12:0/i-20:0/18:2(9Z,11Z)/a-25:0) + Cytidine monophosphate
PG(i-12:0/i-20:0) + CDP-DG(18:2(9Z,11Z)/i-12:0) => CL(i-12:0/i-20:0/18:2(9Z,11Z)/i-12:0) + Cytidine monophosphate
PG(i-12:0/i-20:0) + CDP-DG(18:2(9Z,11Z)/i-13:0) => CL(i-12:0/i-20:0/18:2(9Z,11Z)/i-13:0) + Cytidine monophosphate
PG(i-12:0/i-20:0) + CDP-DG(18:2(9Z,11Z)/i-14:0) => CL(i-12:0/i-20:0/18:2(9Z,11Z)/i-14:0) + Cytidine monophosphate
PG(i-12:0/i-20:0) + CDP-DG(18:2(9Z,11Z)/i-15:0) => CL(i-12:0/i-20:0/18:2(9Z,11Z)/i-15:0) + Cytidine monophosphate
PG(i-12:0/i-20:0) + CDP-DG(18:2(9Z,11Z)/i-16:0) => CL(i-12:0/i-20:0/18:2(9Z,11Z)/i-16:0) + Cytidine monophosphate
PG(i-12:0/i-20:0) + CDP-DG(18:2(9Z,11Z)/i-17:0) => CL(i-12:0/i-20:0/18:2(9Z,11Z)/i-17:0) + Cytidine monophosphate
PG(i-12:0/i-20:0) + CDP-DG(18:2(9Z,11Z)/i-18:0) => CL(i-12:0/i-20:0/18:2(9Z,11Z)/i-18:0) + Cytidine monophosphate
PG(i-12:0/i-20:0) + CDP-DG(18:2(9Z,11Z)/i-19:0) => CL(i-12:0/i-20:0/18:2(9Z,11Z)/i-19:0) + Cytidine monophosphate
PG(i-12:0/i-20:0) + CDP-DG(18:2(9Z,11Z)/i-20:0) => CL(i-12:0/i-20:0/18:2(9Z,11Z)/i-20:0) + Cytidine monophosphate
PG(i-12:0/i-20:0) + CDP-DG(18:2(9Z,11Z)/i-21:0) => CL(i-12:0/i-20:0/18:2(9Z,11Z)/i-21:0) + Cytidine monophosphate
PG(i-12:0/i-20:0) + CDP-DG(18:2(9Z,11Z)/i-22:0) => CL(i-12:0/i-20:0/18:2(9Z,11Z)/i-22:0) + Cytidine monophosphate
PG(i-12:0/i-20:0) + CDP-DG(18:2(9Z,11Z)/i-24:0) => CL(i-12:0/i-20:0/18:2(9Z,11Z)/i-24:0) + Cytidine monophosphate
PG(i-12:0/i-20:0) + CDP-DG(a-13:0/18:2(9Z,11Z)) => CL(i-12:0/i-20:0/a-13:0/18:2(9Z,11Z)) + Cytidine monophosphate
PG(i-12:0/i-20:0) + CDP-DG(a-13:0/a-13:0) => CL(i-12:0/i-20:0/a-13:0/a-13:0) + Cytidine monophosphate
PG(i-12:0/i-20:0) + CDP-DG(a-13:0/a-15:0) => CL(i-12:0/i-20:0/a-13:0/a-15:0) + Cytidine monophosphate
PG(i-12:0/i-20:0) + CDP-DG(a-13:0/a-17:0) => CL(i-12:0/i-20:0/a-13:0/a-17:0) + Cytidine monophosphate
PG(i-12:0/i-20:0) + CDP-DG(a-13:0/a-21:0) => CL(i-12:0/i-20:0/a-13:0/a-21:0) + Cytidine monophosphate
PG(i-12:0/i-20:0) + CDP-DG(a-13:0/a-25:0) => CL(i-12:0/i-20:0/a-13:0/a-25:0) + Cytidine monophosphate
PG(i-12:0/i-20:0) + CDP-DG(a-13:0/i-12:0) => CL(i-12:0/i-20:0/a-13:0/i-12:0) + Cytidine monophosphate
PG(i-12:0/i-20:0) + CDP-DG(a-13:0/i-13:0) => CL(i-12:0/i-20:0/a-13:0/i-13:0) + Cytidine monophosphate
PG(i-12:0/i-20:0) + CDP-DG(a-13:0/i-14:0) => CL(i-12:0/i-20:0/a-13:0/i-14:0) + Cytidine monophosphate
PG(i-12:0/i-20:0) + CDP-DG(a-13:0/i-15:0) => CL(i-12:0/i-20:0/a-13:0/i-15:0) + Cytidine monophosphate
PG(i-12:0/i-20:0) + CDP-DG(a-13:0/i-16:0) => CL(i-12:0/i-20:0/a-13:0/i-16:0) + Cytidine monophosphate
PG(i-12:0/i-20:0) + CDP-DG(a-13:0/i-17:0) => CL(i-12:0/i-20:0/a-13:0/i-17:0) + Cytidine monophosphate
PG(i-12:0/i-20:0) + CDP-DG(a-13:0/i-18:0) => CL(i-12:0/i-20:0/a-13:0/i-18:0) + Cytidine monophosphate
PG(i-12:0/i-20:0) + CDP-DG(a-13:0/i-19:0) => CL(i-12:0/i-20:0/a-13:0/i-19:0) + Cytidine monophosphate
PG(i-12:0/i-20:0) + CDP-DG(a-13:0/i-20:0) => CL(i-12:0/i-20:0/a-13:0/i-20:0) + Cytidine monophosphate
PG(i-12:0/i-20:0) + CDP-DG(a-13:0/i-21:0) => CL(i-12:0/i-20:0/a-13:0/i-21:0) + Cytidine monophosphate
PG(i-12:0/i-20:0) + CDP-DG(a-13:0/i-22:0) => CL(i-12:0/i-20:0/a-13:0/i-22:0) + Cytidine monophosphate
PG(i-12:0/i-20:0) + CDP-DG(a-13:0/i-24:0) => CL(i-12:0/i-20:0/a-13:0/i-24:0) + Cytidine monophosphate
PG(i-12:0/i-20:0) + CDP-DG(a-15:0/18:2(9Z,11Z)) => CL(i-12:0/i-20:0/a-15:0/18:2(9Z,11Z)) + Cytidine monophosphate
PG(i-12:0/i-20:0) + CDP-DG(a-15:0/a-13:0) => CL(i-12:0/i-20:0/a-15:0/a-13:0) + Cytidine monophosphate
PG(i-12:0/i-20:0) + CDP-DG(a-15:0/a-15:0) => CL(i-12:0/i-20:0/a-15:0/a-15:0) + Cytidine monophosphate
PG(i-12:0/i-20:0) + CDP-DG(a-15:0/a-17:0) => CL(i-12:0/i-20:0/a-15:0/a-17:0) + Cytidine monophosphate
PG(i-12:0/i-20:0) + CDP-DG(a-15:0/a-21:0) => CL(i-12:0/i-20:0/a-15:0/a-21:0) + Cytidine monophosphate
PG(i-12:0/i-20:0) + CDP-DG(a-15:0/a-25:0) => CL(i-12:0/i-20:0/a-15:0/a-25:0) + Cytidine monophosphate
PG(i-12:0/i-20:0) + CDP-DG(a-15:0/i-12:0) => CL(i-12:0/i-20:0/a-15:0/i-12:0) + Cytidine monophosphate
PG(i-12:0/i-20:0) + CDP-DG(a-15:0/i-13:0) => CL(i-12:0/i-20:0/a-15:0/i-13:0) + Cytidine monophosphate
PG(i-12:0/i-20:0) + CDP-DG(a-15:0/i-14:0) => CL(i-12:0/i-20:0/a-15:0/i-14:0) + Cytidine monophosphate
PG(i-12:0/i-20:0) + CDP-DG(a-15:0/i-15:0) => CL(i-12:0/i-20:0/a-15:0/i-15:0) + Cytidine monophosphate
PG(i-12:0/i-20:0) + CDP-DG(a-15:0/i-16:0) => CL(i-12:0/i-20:0/a-15:0/i-16:0) + Cytidine monophosphate
PG(i-12:0/i-20:0) + CDP-DG(a-15:0/i-17:0) => CL(i-12:0/i-20:0/a-15:0/i-17:0) + Cytidine monophosphate
PG(i-12:0/i-20:0) + CDP-DG(a-15:0/i-18:0) => CL(i-12:0/i-20:0/a-15:0/i-18:0) + Cytidine monophosphate
PG(i-12:0/i-20:0) + CDP-DG(a-15:0/i-19:0) => CL(i-12:0/i-20:0/a-15:0/i-19:0) + Cytidine monophosphate
PG(i-12:0/i-20:0) + CDP-DG(a-15:0/i-20:0) => CL(i-12:0/i-20:0/a-15:0/i-20:0) + Cytidine monophosphate
PG(i-12:0/i-20:0) + CDP-DG(a-15:0/i-21:0) => CL(i-12:0/i-20:0/a-15:0/i-21:0) + Cytidine monophosphate
PG(i-12:0/i-20:0) + CDP-DG(a-15:0/i-22:0) => CL(i-12:0/i-20:0/a-15:0/i-22:0) + Cytidine monophosphate
PG(i-12:0/i-20:0) + CDP-DG(a-15:0/i-24:0) => CL(i-12:0/i-20:0/a-15:0/i-24:0) + Cytidine monophosphate
PG(i-12:0/i-20:0) + CDP-DG(a-17:0/18:2(9Z,11Z)) => CL(i-12:0/i-20:0/a-17:0/18:2(9Z,11Z)) + Cytidine monophosphate
PG(i-12:0/i-20:0) + CDP-DG(a-17:0/a-15:0) => CL(i-12:0/i-20:0/a-17:0/a-15:0) + Cytidine monophosphate
PG(i-12:0/i-20:0) + CDP-DG(a-17:0/a-17:0) => CL(i-12:0/i-20:0/a-17:0/a-17:0) + Cytidine monophosphate
PG(i-12:0/i-20:0) + CDP-DG(a-17:0/a-21:0) => CL(i-12:0/i-20:0/a-17:0/a-21:0) + Cytidine monophosphate
PG(i-12:0/i-20:0) + CDP-DG(a-17:0/a-25:0) => CL(i-12:0/i-20:0/a-17:0/a-25:0) + Cytidine monophosphate
PG(i-12:0/i-20:0) + CDP-DG(a-17:0/i-12:0) => CL(i-12:0/i-20:0/a-17:0/i-12:0) + Cytidine monophosphate
PG(i-12:0/i-20:0) + CDP-DG(a-17:0/i-13:0) => CL(i-12:0/i-20:0/a-17:0/i-13:0) + Cytidine monophosphate
PG(i-12:0/i-20:0) + CDP-DG(a-17:0/i-14:0) => CL(i-12:0/i-20:0/a-17:0/i-14:0) + Cytidine monophosphate
PG(i-12:0/i-20:0) + CDP-DG(a-17:0/i-15:0) => CL(i-12:0/i-20:0/a-17:0/i-15:0) + Cytidine monophosphate
PG(i-12:0/i-20:0) + CDP-DG(a-17:0/i-16:0) => CL(i-12:0/i-20:0/a-17:0/i-16:0) + Cytidine monophosphate
PG(i-12:0/i-20:0) + CDP-DG(a-17:0/i-17:0) => CL(i-12:0/i-20:0/a-17:0/i-17:0) + Cytidine monophosphate
PG(i-12:0/i-20:0) + CDP-DG(a-17:0/i-18:0) => CL(i-12:0/i-20:0/a-17:0/i-18:0) + Cytidine monophosphate
PG(i-12:0/i-20:0) + CDP-DG(a-17:0/i-19:0) => CL(i-12:0/i-20:0/a-17:0/i-19:0) + Cytidine monophosphate
PG(i-12:0/i-20:0) + CDP-DG(a-17:0/i-20:0) => CL(i-12:0/i-20:0/a-17:0/i-20:0) + Cytidine monophosphate
PG(i-12:0/i-20:0) + CDP-DG(a-17:0/i-21:0) => CL(i-12:0/i-20:0/a-17:0/i-21:0) + Cytidine monophosphate
PG(i-12:0/i-20:0) + CDP-DG(a-17:0/i-22:0) => CL(i-12:0/i-20:0/a-17:0/i-22:0) + Cytidine monophosphate
PG(i-12:0/i-20:0) + CDP-DG(a-17:0/i-24:0) => CL(i-12:0/i-20:0/a-17:0/i-24:0) + Cytidine monophosphate
PG(i-12:0/i-20:0) + CDP-DG(a-21:0/18:2(9Z,11Z)) => CL(i-12:0/i-20:0/a-21:0/18:2(9Z,11Z)) + Cytidine monophosphate
PG(i-12:0/i-20:0) + CDP-DG(a-21:0/a-13:0) => CL(i-12:0/i-20:0/a-21:0/a-13:0) + Cytidine monophosphate
PG(i-12:0/i-20:0) + CDP-DG(a-21:0/a-15:0) => CL(i-12:0/i-20:0/a-21:0/a-15:0) + Cytidine monophosphate
PG(i-12:0/i-20:0) + CDP-DG(a-21:0/a-17:0) => CL(i-12:0/i-20:0/a-21:0/a-17:0) + Cytidine monophosphate
PG(i-12:0/i-20:0) + CDP-DG(a-21:0/a-21:0) => CL(i-12:0/i-20:0/a-21:0/a-21:0) + Cytidine monophosphate
PG(i-12:0/i-20:0) + CDP-DG(a-21:0/a-25:0) => CL(i-12:0/i-20:0/a-21:0/a-25:0) + Cytidine monophosphate
PG(i-12:0/i-20:0) + CDP-DG(a-21:0/i-12:0) => CL(i-12:0/i-20:0/a-21:0/i-12:0) + Cytidine monophosphate
PG(i-12:0/i-20:0) + CDP-DG(a-21:0/i-13:0) => CL(i-12:0/i-20:0/a-21:0/i-13:0) + Cytidine monophosphate
PG(i-12:0/i-20:0) + CDP-DG(a-21:0/i-14:0) => CL(i-12:0/i-20:0/a-21:0/i-14:0) + Cytidine monophosphate
PG(i-12:0/i-20:0) + CDP-DG(a-21:0/i-15:0) => CL(i-12:0/i-20:0/a-21:0/i-15:0) + Cytidine monophosphate
PG(i-12:0/i-20:0) + CDP-DG(a-21:0/i-16:0) => CL(i-12:0/i-20:0/a-21:0/i-16:0) + Cytidine monophosphate
PG(i-12:0/i-20:0) + CDP-DG(a-21:0/i-17:0) => CL(i-12:0/i-20:0/a-21:0/i-17:0) + Cytidine monophosphate
PG(i-12:0/i-20:0) + CDP-DG(a-21:0/i-18:0) => CL(i-12:0/i-20:0/a-21:0/i-18:0) + Cytidine monophosphate
PG(i-12:0/i-20:0) + CDP-DG(a-21:0/i-19:0) => CL(i-12:0/i-20:0/a-21:0/i-19:0) + Cytidine monophosphate
PG(i-12:0/i-20:0) + CDP-DG(a-21:0/i-20:0) => CL(i-12:0/i-20:0/a-21:0/i-20:0) + Cytidine monophosphate
PG(i-12:0/i-20:0) + CDP-DG(a-21:0/i-21:0) => CL(i-12:0/i-20:0/a-21:0/i-21:0) + Cytidine monophosphate
PG(i-12:0/i-20:0) + CDP-DG(a-21:0/i-22:0) => CL(i-12:0/i-20:0/a-21:0/i-22:0) + Cytidine monophosphate
PG(i-12:0/i-20:0) + CDP-DG(a-21:0/i-24:0) => CL(i-12:0/i-20:0/a-21:0/i-24:0) + Cytidine monophosphate
PG(i-12:0/i-20:0) + CDP-DG(a-25:0/18:2(9Z,11Z)) => CL(i-12:0/i-20:0/a-25:0/18:2(9Z,11Z)) + Cytidine monophosphate
PG(i-12:0/i-20:0) + CDP-DG(a-25:0/a-13:0) => CL(i-12:0/i-20:0/a-25:0/a-13:0) + Cytidine monophosphate
PG(i-12:0/i-20:0) + CDP-DG(a-25:0/a-15:0) => CL(i-12:0/i-20:0/a-25:0/a-15:0) + Cytidine monophosphate
PG(i-12:0/i-20:0) + CDP-DG(a-25:0/a-17:0) => CL(i-12:0/i-20:0/a-25:0/a-17:0) + Cytidine monophosphate
PG(i-12:0/i-20:0) + CDP-DG(a-25:0/a-21:0) => CL(i-12:0/i-20:0/a-25:0/a-21:0) + Cytidine monophosphate
PG(i-12:0/i-20:0) + CDP-DG(a-25:0/a-25:0) => CL(i-12:0/i-20:0/a-25:0/a-25:0) + Cytidine monophosphate
PG(i-12:0/i-20:0) + CDP-DG(a-25:0/i-12:0) => CL(i-12:0/i-20:0/a-25:0/i-12:0) + Cytidine monophosphate
PG(i-12:0/i-20:0) + CDP-DG(a-25:0/i-13:0) => CL(i-12:0/i-20:0/a-25:0/i-13:0) + Cytidine monophosphate
PG(i-12:0/i-20:0) + CDP-DG(a-25:0/i-14:0) => CL(i-12:0/i-20:0/a-25:0/i-14:0) + Cytidine monophosphate
PG(i-12:0/i-20:0) + CDP-DG(a-25:0/i-15:0) => CL(i-12:0/i-20:0/a-25:0/i-15:0) + Cytidine monophosphate
PG(i-12:0/i-20:0) + CDP-DG(a-25:0/i-16:0) => CL(i-12:0/i-20:0/a-25:0/i-16:0) + Cytidine monophosphate
PG(i-12:0/i-20:0) + CDP-DG(a-25:0/i-17:0) => CL(i-12:0/i-20:0/a-25:0/i-17:0) + Cytidine monophosphate
PG(i-12:0/i-20:0) + CDP-DG(a-25:0/i-18:0) => CL(i-12:0/i-20:0/a-25:0/i-18:0) + Cytidine monophosphate
PG(i-12:0/i-20:0) + CDP-DG(a-25:0/i-19:0) => CL(i-12:0/i-20:0/a-25:0/i-19:0) + Cytidine monophosphate
PG(i-12:0/i-20:0) + CDP-DG(a-25:0/i-20:0) => CL(i-12:0/i-20:0/a-25:0/i-20:0) + Cytidine monophosphate
PG(i-12:0/i-20:0) + CDP-DG(a-25:0/i-21:0) => CL(i-12:0/i-20:0/a-25:0/i-21:0) + Cytidine monophosphate
PG(i-12:0/i-20:0) + CDP-DG(a-25:0/i-22:0) => CL(i-12:0/i-20:0/a-25:0/i-22:0) + Cytidine monophosphate
PG(i-12:0/i-20:0) + CDP-DG(a-25:0/i-24:0) => CL(i-12:0/i-20:0/a-25:0/i-24:0) + Cytidine monophosphate
PG(i-12:0/i-20:0) + CDP-DG(i-12:0/18:2(9Z,11Z)) => CL(i-12:0/i-20:0/i-12:0/18:2(9Z,11Z)) + Cytidine monophosphate
PG(i-12:0/i-20:0) + CDP-DG(i-12:0/a-13:0) => CL(i-12:0/i-20:0/i-12:0/a-13:0) + Cytidine monophosphate
PG(i-12:0/i-20:0) + CDP-DG(i-12:0/a-15:0) => CL(i-12:0/i-20:0/i-12:0/a-15:0) + Cytidine monophosphate
PG(i-12:0/i-20:0) + CDP-DG(i-12:0/a-17:0) => CL(i-12:0/i-20:0/i-12:0/a-17:0) + Cytidine monophosphate
PG(i-12:0/i-20:0) + CDP-DG(i-12:0/a-21:0) => CL(i-12:0/i-20:0/i-12:0/a-21:0) + Cytidine monophosphate
PG(i-12:0/i-20:0) + CDP-DG(i-12:0/a-25:0) => CL(i-12:0/i-20:0/i-12:0/a-25:0) + Cytidine monophosphate
PG(i-12:0/i-20:0) + CDP-DG(i-12:0/i-12:0) => CL(i-12:0/i-20:0/i-12:0/i-12:0) + Cytidine monophosphate
PG(i-12:0/i-20:0) + CDP-DG(i-12:0/i-13:0) => CL(i-12:0/i-20:0/i-12:0/i-13:0) + Cytidine monophosphate
PG(i-12:0/i-20:0) + CDP-DG(i-12:0/i-14:0) => CL(i-12:0/i-20:0/i-12:0/i-14:0) + Cytidine monophosphate
PG(i-12:0/i-20:0) + CDP-DG(i-12:0/i-15:0) => CL(i-12:0/i-20:0/i-12:0/i-15:0) + Cytidine monophosphate
PG(i-12:0/i-20:0) + CDP-DG(i-12:0/i-16:0) => CL(i-12:0/i-20:0/i-12:0/i-16:0) + Cytidine monophosphate